EMBL GEMs Actinomyces urogenitalis DSM 15434: Threonine and Lysine Metabolism
Organism: Actinomyces urogenitalis DSM 15434
12 reactions and 14 genes.
The model file names no subsystems; reactions are grouped by the subsystem or pathway that their identifiers have in BiGG, VMH, KEGG or MetaCyc, so a group may be only a fragment of its pathway.

1. Aspartate kinase, EC 2.7.2.4
   L-Aspartate + ATP ⇌ 4-Phospho-L-aspartate + ADP  (cytosol)
   Genes: WP_081449168.1

2. Aspartate-semialdehyde dehydrogenase, EC 1.2.1.11
   L-Aspartate 4-semialdehyde + NADP+ + Phosphate ⇌ 4-Phospho-L-aspartate + H+ + NADPH  (cytosol)
   Genes: CYJ26_RS06780

3. Homoserine dehydrogenase (NADPH), EC 1.1.1.3
   L-Homoserine + NADP+ ⇌ L-Aspartate 4-semialdehyde + H+ + NADPH  (cytosol)
   Genes: CYJ26_RS03000

4. Dihydrodipicolinate synthase
   L-Aspartate 4-semialdehyde + Pyruvate → 2,3-Dihydrodipicolinate + H+ + 2 H2O  (cytosol)
   Genes: CYJ26_RS02670 or dapA

5. Dihydrodipicolinate reductase (NADPH), EC 1.3.1.26
   2,3-Dihydrodipicolinate + H+ + NADPH → NADP+ + 2,3,4,5-Tetrahydrodipicolinate  (cytosol)
   Genes: WP_006548746.1

6. Tetrahydrodipicolinate succinylase, EC 2.3.1.117
   H2O + Succinyl-CoA + 2,3,4,5-Tetrahydrodipicolinate → CoA + N-Succinyl-2-L-amino-6-oxoheptanedioate  (cytosol)
   Genes: dapD or CYJ26_RS03610

7. Succinyldiaminopimelate transaminase, EC 2.6.1.17
   2-Oxoglutarate + N-Succinyl-LL-2,6-diaminoheptanedioate ⇌ L-Glutamate + N-Succinyl-2-L-amino-6-oxoheptanedioate  (cytosol)
   Genes: dapC

8. Homoserine kinase, EC 2.7.1.39
   ATP + L-Homoserine → ADP + H+ + O-Phospho-L-homoserine  (cytosol)
   Genes: thrB

9. Threonine synthase, EC 4.2.3.1
   H2O + O-Phospho-L-homoserine → Phosphate + L-Threonine  (cytosol)
   Genes: WP_006547853.1

10. Succinyl-diaminopimelate desuccinylase, EC 3.5.1.18
   H2O + N-Succinyl-LL-2,6-diaminoheptanedioate → LL-2,6-Diaminoheptanedioate + Succinate  (cytosol)
   Genes: WP_006548577.1

11. Diaminopimelate epimerase, EC 5.1.1.7
   LL-2,6-Diaminoheptanedioate ⇌ Meso-2,6-Diaminoheptanedioate  (cytosol)
   Genes: WP_040319907.1

12. Diaminopimelate decarboxylase, EC 4.1.1.20
   Meso-2,6-Diaminoheptanedioate + H+ → CO2 + L-Lysine  (cytosol)
   Genes: WP_040319759.1